One subsystem of L_lactis_310 (DriesClose/Validation-PaRMMoSaHN), a genome-scale metabolic model of an organism or community that the file does not name: 3 reactions and 2 genes.

1. Glycolate:NAD+ oxidoreductase, EC 1.1.1.29
   NAD + Glycolate → H+ + Glyoxalate + NADH  (cytosol)
   Genes: MAHDIM_03335

2. D-Glycerate:NAD+ 2-oxidoreductase, EC 1.1.1.29
   NAD + Glycerate ⇌ H+ + NADH + Hydroxypyruvate  (cytosol)
   Genes: MAHDIM_03335

3. D-Xylonate hydro-lyase, EC 4.2.1.82
   D-Xylonate → H2O + 2-Dehydro-3-deoxy-D-xylonate  (cytosol)
   Genes: MAHDIM_06890

Genes: MAHDIM_03335, MAHDIM_06890

Subsystem: D-xylose degradation IV